BC (cumbof/muODE): (R)- and (S)-3-hydroxybutanoate biosynthesis (engineered)
Organism: an organism or community that the file does not name
9 reactions and 1 gene.

1. (3R)-3-Hydroxyacyl-CoA:NADP+ oxidoreductase, EC 1.1.1.36
   NADP + (R)-3-Hydroxyacyl-CoA <=> H+ + NADPH + 3-Oxoacyl-CoA  (cytosol)
   Genes: CP022412_2_3572
   KEGG R01779; MetaNetX MNXR107165

2. 3_Hydroxybutyryl_CoA_reductase, EC 1.1.1.36
   NAD + M_3_Hydroxybutyryl_CoA <=> 2 H+ + NADH + Acetoacetyl-CoA  (cytosol)
   Genes: CP022412_2_3572

3. (R)-3-Hydroxybutanoyl-CoA:NADP+ oxidoreductase, EC 1.1.1.36
   H+ + NADPH + Acetoacetyl-CoA => NADP + (R)-3-Hydroxybutanoyl-CoA  (cytosol)
   Genes: CP022412_2_3572
   KEGG R01977; MetaNetX MNXR107256

4. (S)-3-Hydroxybutanoyl-CoA:NADP+ oxidoreductase, EC 1.1.1.36
   2 H+ + NADPH + Acetoacetyl-CoA => NADP + 3-Hydroxybutanoyl-CoA  (cytosol)
   Genes: CP022412_2_3572
   KEGG R05576; MetaNetX MNXR109694

5. (3R)-3-Hydroxyacyl-CoA:NADP+ oxidoreductase, EC 1.1.1.36
   H+ + NADPH + 3-Oxodecanoyl-CoA <=> NADP + (R)-Hydroxydecanoyl-CoA  (cytosol)
   Genes: CP022412_2_3572

6. (R)-Hydroxyacyl-CoA:NADP oxidoreductase, EC 1.1.1.36
   H+ + NADPH + 3-Oxododecanoyl-CoA <=> NADP + (R)-3-Hydroxydodecanoyl-CoA  (cytosol)
   Genes: CP022412_2_3572

7. (3R)-3-Hydroxyacyl-CoA:NADP+ oxidoreductase, EC 1.1.1.36
   H+ + NADPH + 3-Oxotetradecanoyl-CoA <=> NADP + (R)-3-hydroxytetradecanoyl-coa  (cytosol)
   Genes: CP022412_2_3572

8. (3R)-3-Hydroxyacyl-CoA:NADP+ oxidoreductase, EC 1.1.1.36
   H+ + NADPH + 3-Oxohexanoyl-CoA <=> NADP + (R)-Hydroxyhexanoyl-CoA  (cytosol)
   Genes: CP022412_2_3572

9. (3R)-3-Hydroxyacyl-CoA:NADP+ oxidoreductase, EC 1.1.1.36
   H+ + NADPH + 3-Oxooctanoyl-CoA <=> NADP + (R)-Hydroxyoctanoyl-CoA  (cytosol)
   Genes: CP022412_2_3572